Biosynthesis of secondary metabolites - Francisella persica (part 2 of 2)
KEGG pathway fper01110
Organism: Francisella persica (Prokaryotes > Bacteria > other Gammaproteobacteria > Francisella)
Genes are placed on KEGG's reference pathway by orthology. The organism may not use every step.

Further reactions
* L-Tyrosine <=> 3-(4-Hydroxyphenyl)pyruvate. L-Tyrosine + 2-Oxoglutarate <=> 3-(4-Hydroxyphenyl)pyruvate + L-Glutamate (R00734, EC 2.6.1.1). Catalysed by aspartate aminotransferase: ACH24_02760, ACH24_04745.
* Coniferyl alcohol <=> Guaiacyl lignin (R02596, EC 1.11.1.21). Catalysed by catalase-peroxidase: ACH24_03190.
* 4-Coumaryl alcohol <=> p-Hydroxyphenyl lignin (R04007, EC 1.11.1.21). Catalysed by catalase-peroxidase: ACH24_03190.
* Dimethylallyl diphosphate <=> tRNA containing 6-isopentenyladenosine. Dimethylallyl diphosphate + tRNA adenine <=> Diphosphate + tRNA containing 6-isopentenyladenosine (R01122, EC 2.5.1.75). Catalysed by tRNA dimethylallyltransferase: ACH24_03670.
* Dimethylallyl diphosphate <=> 1-Hydroxy-2-methyl-2-butenyl 4-diphosphate. Dimethylallyl diphosphate + 2 Oxidized ferredoxin + H2O <=> 1-Hydroxy-2-methyl-2-butenyl 4-diphosphate + 2 Reduced ferredoxin + 2 H+ (R08210, EC 1.17.7.4). Catalysed by 4-hydroxy-3-methylbut-2-en-1-yl diphosphate reductase: ispH.
* 6-Amino-6-deoxyfutalosine <=> Dehypoxanthine futalosine. 6-Amino-6-deoxyfutalosine + H2O <=> Dehypoxanthine futalosine + Adenine (R10668, EC 3.2.2.30). Catalysed by adenosylhomocysteine/aminodeoxyfutalosine nucleosidase: ACH24_01450.
* Menaquinone <=> Menaquinol. Menaquinone + H+ + NADH <=> Menaquinol + NAD+ (R02964, EC 1.6.5.2). Catalysed by NAD(P)H dehydrogenase (quinone): ACH24_05590.
* Phylloquinol <=> Phylloquinone. Phylloquinone + NADH + H+ <=> Phylloquinol + NAD+ (R03816, EC 1.6.5.2). Catalysed by NAD(P)H dehydrogenase (quinone): ACH24_05590.
* 2-Oxoglutarate <=> Succinyl-CoA. 2-Oxoglutarate + CoA + NAD+ <=> Succinyl-CoA + CO2 + NADH + H+ (R08549, EC 1.2.1.105). Catalysed by 2-oxoglutarate dehydrogenase E1 component: ACH24_06730; dihydrolipoyl dehydrogenase: ACH24_00555; 2-oxoglutarate dehydrogenase E2 component (dihydrolipoamide succinyltransferase): ACH24_06735.
* Uroporphyrinogen I <=> Coproporphyrinogen I. Uroporphyrinogen I <=> Coproporphyrinogen I + 4 CO2 (R04972, EC 4.1.1.37). Catalysed by uroporphyrinogen decarboxylase: hemE.
* 3-Phospho-D-glycerate <=> 3-Phospho-D-glyceroyl phosphate. ATP + 3-Phospho-D-glycerate <=> ADP + 3-Phospho-D-glyceroyl phosphate (R01512, EC 2.7.2.3). Catalysed by phosphoglycerate kinase: ACH24_01255.
* 3-Phospho-D-glycerate <=> 3-Phosphonooxypyruvate. 3-Phospho-D-glycerate + NAD+ <=> 3-Phosphonooxypyruvate + NADH + H+ (R01513, EC 1.1.1.95). Catalysed by D-3-phosphoglycerate dehydrogenase / 2-oxoglutarate reductase: ACH24_04225.
* L-Serine <=> Pyruvate. L-Serine <=> Pyruvate + Ammonia (R00220, EC 4.3.1.17). Catalysed by L-serine dehydratase: ACH24_02935.
* L-Serine <=> O-Phospho-L-serine. O-Phospho-L-serine + H2O <=> L-Serine + Orthophosphate (R00582, EC 3.1.3.3). Catalysed by phosphoserine phosphatase: ACH24_02965.
* O-Phospho-L-serine <=> 3-Phosphonooxypyruvate. O-Phospho-L-serine + 2-Oxoglutarate <=> 3-Phosphonooxypyruvate + L-Glutamate (R04173, EC 2.6.1.52). Catalysed by phosphoserine aminotransferase: ACH24_02570.
* 2-Phospho-D-glycerate <=> Phosphoenolpyruvate. 2-Phospho-D-glycerate <=> Phosphoenolpyruvate + H2O (R00658, EC 4.2.1.11). Catalysed by enolase 1/2/3: ACH24_03225.
* 2-Phospho-D-glycerate <=> 3-Phospho-D-glycerate (R01518, EC 5.4.2.12). Catalysed by 2,3-bisphosphoglycerate-independent phosphoglycerate mutase: ACH24_03120.
* Ammonia <=> L-Glutamine. L-Glutamine + H2O <=> L-Glutamate + Ammonia (R00256, EC 3.5.1.2, 6.3.5.5). Catalysed by glutaminase: ACH24_05655; carbamoyl-phosphate synthase large subunit: ACH24_06150; carbamoyl-phosphate synthase small subunit: ACH24_06145.
* L-Proline <=> (S)-1-Pyrroline-5-carboxylate. L-Proline + NAD+ <=> (S)-1-Pyrroline-5-carboxylate + NADH + H+ (R01248, EC 1.5.1.2). Catalysed by pyrroline-5-carboxylate reductase: ACH24_00645.
* L-Proline <=> (S)-1-Pyrroline-5-carboxylate. L-Proline + NADP+ <=> (S)-1-Pyrroline-5-carboxylate + NADPH + H+ (R01251, EC 1.5.1.2). Catalysed by pyrroline-5-carboxylate reductase: ACH24_00645.
* L-Proline <=> (S)-1-Pyrroline-5-carboxylate. L-Proline + Quinone <=> (S)-1-Pyrroline-5-carboxylate + Hydroquinone (R01253, EC 1.5.5.2). Catalysed by RHH-type transcriptional regulator, proline utilization regulon repressor / proline dehydrogenase / delta 1-pyrroline-5-carboxylate dehydrogenase: ACH24_02695.
* ATP + Glycerol <=> ADP + sn-Glycerol 3-phosphate (R00847, EC 2.7.1.30). Catalysed by glycerol kinase: glpK (ACH24_00145).
* CDP-diacylglycerol <=> Phosphatidylserine. CDP-diacylglycerol + L-Serine <=> CMP + Phosphatidylserine (R01800, EC 2.7.8.8). Catalysed by CDP-diacylglycerol---serine O-phosphatidyltransferase: ACH24_04915.
* Phosphatidylserine <=> Phosphatidylethanolamine. Phosphatidylserine <=> Phosphatidylethanolamine + CO2 (R02055, EC 4.1.1.65). Catalysed by phosphatidylserine decarboxylase: ACH24_01395.
* Phosphatidate <=> CDP-diacylglycerol. CTP + Phosphatidate <=> Diphosphate + CDP-diacylglycerol (R01799, EC 2.7.7.41). Catalysed by phosphatidate cytidylyltransferase: ACH24_05370.
* CDP-diacylglycerol <=> Phosphatidylcholine. CDP-diacylglycerol + Choline <=> CMP + Phosphatidylcholine (R05794, EC 2.7.8.24). Catalysed by phosphatidylcholine synthase: ACH24_00625.
* Phosphatidate <=> 1-Acyl-sn-glycerol 3-phosphate. Phosphatidate + CoA <=> 1-Acyl-sn-glycerol 3-phosphate + Acyl-CoA (R02241, EC 2.3.1.51). Catalysed by 1-acyl-sn-glycerol-3-phosphate acyltransferase: ACH24_06250, ACH24_06255.
* ADP <=> ATP. ATP + NDP <=> ADP + Nucleoside triphosphate (R00331, EC 2.7.4.6). Catalysed by nucleoside-diphosphate kinase: ACH24_05190.
* sn-Glycerol 3-phosphate <=> Glycerone phosphate. sn-Glycerol 3-phosphate + NAD+ <=> Glycerone phosphate + NADH + H+ (R00842, EC 1.1.1.94). Catalysed by glycerol-3-phosphate dehydrogenase (NAD(P)+): ACH24_04810.
* sn-Glycerol 3-phosphate <=> Glycerone phosphate. sn-Glycerol 3-phosphate + NADP+ <=> Glycerone phosphate + NADPH + H+ (R00844, EC 1.1.1.94). Catalysed by glycerol-3-phosphate dehydrogenase (NAD(P)+): ACH24_04810.
* sn-Glycerol 3-phosphate <=> Glycerone phosphate. sn-Glycerol 3-phosphate + FAD <=> Glycerone phosphate + FADH2 (R00848, EC 1.1.5.3). Catalysed by glycerol-3-phosphate dehydrogenase: ACH24_00150.
* sn-Glycerol 3-phosphate <=> 1-Acyl-sn-glycerol 3-phosphate. Acyl phosphate + sn-Glycerol 3-phosphate <=> 1-Acyl-sn-glycerol 3-phosphate + Orthophosphate (R12241, EC 2.3.1.275). Catalysed by acyl phosphate:glycerol-3-phosphate acyltransferase: ACH24_02845.
* D-Ribulose 5-phosphate <=> D-Xylulose 5-phosphate (R01529, EC 5.1.3.1). Catalysed by ribulose-phosphate 3-epimerase: ACH24_04110.
* 2-Polyprenyl-6-methoxyphenol <=> 2-Polyprenyl-6-methoxy-1,4-benzoquinone. 2-Polyprenyl-6-methoxyphenol + Oxygen <=> 2-Polyprenyl-6-methoxy-1,4-benzoquinone + H2O (R08773, EC 1.14.13.-). Catalysed by 2-octaprenyl-6-methoxyphenol hydroxylase: ACH24_04165.
* 2-Polyprenyl-6-methoxy-1,4-benzoquinone <=> 2-Polyprenyl-3-methyl-6-methoxy-1,4-benzoquinone. 2-Polyprenyl-6-methoxy-1,4-benzoquinone + S-Adenosyl-L-methionine <=> 2-Polyprenyl-3-methyl-6-methoxy-1,4-benzoquinone + S-Adenosyl-L-homocysteine (R08774). Catalysed by demethylmenaquinone methyltransferase / 2-methoxy-6-polyprenyl-1,4-benzoquinol methylase: ubiE.
* 2-Polyprenyl-3-methyl-6-methoxy-1,4-benzoquinone <=> 2-Polyprenyl-3-methyl-5-hydroxy-6-methoxy-1,4-benzoquinone. 2-Polyprenyl-3-methyl-6-methoxy-1,4-benzoquinone + Reduced acceptor + Oxygen <=> 2-Polyprenyl-3-methyl-5-hydroxy-6-methoxy-1,4-benzoquinone + Acceptor + H2O (R08775, EC 1.14.13.-). Catalysed by 3-demethoxyubiquinol 3-hydroxylase: ACH24_02630.
* D-Fructose 1,6-bisphosphate <=> Glycerone phosphate + D-Glyceraldehyde 3-phosphate (R01068, EC 4.1.2.13). Catalysed by fructose-bisphosphate aldolase, class II: ACH24_01265.
* D-Glyceraldehyde 3-phosphate <=> Glycerone phosphate (R01015, EC 5.3.1.1). Catalysed by triosephosphate isomerase (TIM): ACH24_06750.
* D-Glyceraldehyde 3-phosphate <=> 3-Phospho-D-glyceroyl phosphate. D-Glyceraldehyde 3-phosphate + Orthophosphate + NAD+ <=> 3-Phospho-D-glyceroyl phosphate + NADH + H+ (R01061, EC 1.2.1.12). Catalysed by glyceraldehyde 3-phosphate dehydrogenase (phosphorylating): ACH24_01250.
* D-Glyceraldehyde 3-phosphate + D-Fructose 6-phosphate <=> D-Erythrose 4-phosphate + D-Xylulose 5-phosphate. D-Fructose 6-phosphate + D-Glyceraldehyde 3-phosphate <=> D-Erythrose 4-phosphate + D-Xylulose 5-phosphate (R01067, EC 2.2.1.1). Catalysed by transketolase: ACH24_01245.
* D-Glyceraldehyde 3-phosphate + Sedoheptulose 7-phosphate <=> D-Xylulose 5-phosphate + D-Ribose 5-phosphate. Sedoheptulose 7-phosphate + D-Glyceraldehyde 3-phosphate <=> D-Ribose 5-phosphate + D-Xylulose 5-phosphate (R01641, EC 2.2.1.1). Catalysed by transketolase: ACH24_01245.
* D-Ribose 5-phosphate <=> 5-Phospho-alpha-D-ribose 1-diphosphate. ATP + D-Ribose 5-phosphate <=> AMP + 5-Phospho-alpha-D-ribose 1-diphosphate (R01049, EC 2.7.6.1). Catalysed by ribose-phosphate pyrophosphokinase: ACH24_03525.
* D-Ribose 5-phosphate <=> D-Ribulose 5-phosphate (R01056, EC 5.3.1.6). Catalysed by ribose 5-phosphate isomerase A: ACH24_03930.
* D-Glyceraldehyde 3-phosphate + Sedoheptulose 7-phosphate <=> D-Erythrose 4-phosphate + D-Fructose 6-phosphate. Sedoheptulose 7-phosphate + D-Glyceraldehyde 3-phosphate <=> D-Erythrose 4-phosphate + D-Fructose 6-phosphate (R08575, EC 2.2.1.2). Catalysed by transaldolase: ACH24_02185.
* D-Fructose 6-phosphate <=> D-Fructose 1,6-bisphosphate. D-Fructose 1,6-bisphosphate + H2O <=> D-Fructose 6-phosphate + Orthophosphate (R00762, EC 3.1.3.11). Catalysed by fructose-1,6-bisphosphatase II: glpX (ACH24_05075).
* 2-Oxoadipate <=> Glutaryl-CoA. 2-Oxoadipate + CoA + NAD+ <=> Glutaryl-CoA + CO2 + NADH + H+ (R01933, EC 1.2.1.-). Catalysed by dihydrolipoyl dehydrogenase: ACH24_00555; 2-oxoglutarate dehydrogenase E2 component (dihydrolipoamide succinyltransferase): ACH24_06735.
* Isocitrate <=> Oxalosuccinate. Isocitrate + NADP+ <=> Oxalosuccinate + NADPH + H+ (R01899, EC 1.1.1.42). Catalysed by isocitrate dehydrogenase: ACH24_00740.
* Oxalosuccinate <=> 2-Oxoglutarate. Oxalosuccinate <=> 2-Oxoglutarate + CO2 (R00268, EC 1.1.1.42). Catalysed by isocitrate dehydrogenase: ACH24_00740.
* (S)-Malate <=> Fumarate. (S)-Malate <=> Fumarate + H2O (R01082, EC 4.2.1.2). Catalysed by fumarate hydratase, class I: ACH24_04955; fumarate hydratase, class II: fumC (ACH24_05425).
* D-Glucose 1-phosphate <=> alpha-D-Glucose 6-phosphate (R00959, EC 5.4.2.2). Catalysed by phosphoglucomutase: ACH24_01535.
* alpha-D-Glucose 6-phosphate <=> beta-D-Glucose 6-phosphate (R02739, EC 5.3.1.9). Catalysed by glucose-6-phosphate isomerase: pgi (ACH24_03050).
* alpha-D-Glucose 6-phosphate <=> beta-D-Fructose 6-phosphate (R02740, EC 5.3.1.9). Catalysed by glucose-6-phosphate isomerase: pgi.
* alpha-D-Glucose 6-phosphate <=> D-Fructose 6-phosphate (R13199, EC 5.3.1.9). Catalysed by glucose-6-phosphate isomerase: pgi.
* D-Glucose 1-phosphate <=> D-Glucose 6-phosphate (R08639, EC 5.4.2.2). Catalysed by phosphoglucomutase: ACH24_01535.
* D-Glucose 6-phosphate <=> D-Glucose. ATP + D-Glucose <=> ADP + D-Glucose 6-phosphate (R00299, EC 2.7.1.2). Catalysed by glucokinase: ACH24_04525.
* D-Glucose 6-phosphate <=> D-Fructose 6-phosphate (R00771, EC 5.3.1.9). Catalysed by glucose-6-phosphate isomerase: pgi.
* 1D-myo-Inositol 3-phosphate <=> myo-Inositol. 1D-myo-Inositol 3-phosphate + H2O <=> myo-Inositol + Orthophosphate (R01187, EC 3.1.3.25). Catalysed by myo-inositol-1(or 4)-monophosphatase: ACH24_01190.
* Starch <=> D-Glucose 1-phosphate. Starch + Orthophosphate <=> Amylose + D-Glucose 1-phosphate (R02111, EC 2.4.1.1). Catalysed by glycogen phosphorylase: ACH24_01550; 4-alpha-glucanotransferase: ACH24_01555; pullulanase: ACH24_01525.
* Succinate <=> Succinyl-CoA. ATP + Succinate + CoA <=> ADP + Orthophosphate + Succinyl-CoA (R00405, EC 6.2.1.5). Catalysed by succinyl-CoA synthetase alpha subunit: ACH24_01835; succinyl-CoA synthetase beta subunit: sucC (ACH24_01840).
* Succinate <=> Fumarate. Quinone + Succinate <=> Hydroquinone + Fumarate (R02164, EC 1.3.5.1). Catalysed by succinate dehydrogenase flavoprotein subunit: sdhA (ACH24_06720); succinate dehydrogenase iron-sulfur subunit: sdhB (ACH24_06725); succinate dehydrogenase cytochrome b subunit: ACH24_06710; succinate dehydrogenase membrane anchor subunit: ACH24_06715.
* Penicillin <=> Penicilloic acid. Penicillin + H2O <=> Penicilloic acid (R06363, EC 3.5.2.6). Catalysed by beta-lactamase class A: ACH24_03500.
* Fe-coproporphyrin III <=> Coproporphyrin III. Fe-coproporphyrin III + 2 H+ <=> Coproporphyrin III + Fe2+ (R11329, EC 4.99.1.9). Catalysed by protoporphyrin/coproporphyrin ferrochelatase: hemH.
* Aminofructose 6-phosphate <=> Iminoerythrose 4-phosphate. Aminofructose 6-phosphate + D-Ribose 5-phosphate <=> Iminoerythrose 4-phosphate + Sedoheptulose 7-phosphate (R06590, EC 2.2.1.1). Catalysed by transketolase: ACH24_01245.
* AMP <=> ADP. ATP + AMP <=> 2 ADP (R00127, EC 2.7.4.3). Catalysed by adenylate kinase: adk (ACH24_02745).
* IMP <=> 1-(5'-Phosphoribosyl)-5-formamido-4-imidazolecarboxamide. IMP + H2O <=> 1-(5'-Phosphoribosyl)-5-formamido-4-imidazolecarboxamide (R01127, EC 3.5.4.10). Catalysed by phosphoribosylaminoimidazolecarboxamide formyltransferase / IMP cyclohydrolase: purH (ACH24_05630).
* IMP <=> Xanthosine 5'-phosphate. IMP + NAD+ + H2O <=> Xanthosine 5'-phosphate + NADH + H+ (R01130, EC 1.1.1.205). Catalysed by IMP dehydrogenase: ACH24_03060.
* Xanthosine 5'-phosphate <=> Xanthine. Xanthosine 5'-phosphate + Diphosphate <=> Xanthine + 5-Phospho-alpha-D-ribose 1-diphosphate (R02142, EC 2.4.2.8). Catalysed by hypoxanthine phosphoribosyltransferase: ACH24_05620.
* Xanthosine <=> Xanthine. Xanthosine + Orthophosphate <=> Xanthine + alpha-D-Ribose 1-phosphate (R02297, EC 2.4.2.1). Catalysed by purine-nucleoside phosphorylase: ACH24_03020.
* L-Asparagine <=> L-Aspartate. L-Asparagine + H2O <=> L-Aspartate + Ammonia (R00485, EC 3.5.1.1). Catalysed by L-asparaginase: ACH24_02795; L-asparaginase / beta-aspartyl-peptidase: ACH24_04040.
* 5-Phosphoribosylamine <=> 5-Phospho-alpha-D-ribose 1-diphosphate. 5-Phosphoribosylamine + Diphosphate + L-Glutamate <=> L-Glutamine + 5-Phospho-alpha-D-ribose 1-diphosphate + H2O (R01072, EC 2.4.2.14). Catalysed by amidophosphoribosyltransferase: ACH24_06440.
* beta-D-Glucose <=> beta-D-Glucose 6-phosphate. ATP + beta-D-Glucose <=> ADP + beta-D-Glucose 6-phosphate (R01600, EC 2.7.1.2). Catalysed by glucokinase: ACH24_04525.
* alpha-D-Glucose <=> alpha-D-Glucose 6-phosphate. ATP + alpha-D-Glucose <=> ADP + alpha-D-Glucose 6-phosphate (R01786, EC 2.7.1.2). Catalysed by glucokinase: ACH24_04525.
* 5-Phosphoribosylamine <=> 5'-Phosphoribosylglycinamide. ATP + 5-Phosphoribosylamine + Glycine <=> ADP + Orthophosphate + 5'-Phosphoribosylglycinamide (R04144, EC 6.3.4.13). Catalysed by fusion protein PurCD: ACH24_04705.
* 5'-Phosphoribosylglycinamide <=> 5'-Phosphoribosyl-N-formylglycinamide. 10-Formyltetrahydrofolate + 5'-Phosphoribosylglycinamide <=> Tetrahydrofolate + 5'-Phosphoribosyl-N-formylglycinamide (R04325, EC 2.1.2.2). Catalysed by phosphoribosylglycinamide formyltransferase 1: ACH24_04700.
* 5'-Phosphoribosyl-N-formylglycinamide <=> 2-(Formamido)-N1-(5'-phosphoribosyl)acetamidine. ATP + 5'-Phosphoribosyl-N-formylglycinamide + L-Glutamine + H2O <=> ADP + Orthophosphate + 2-(Formamido)-N1-(5'-phosphoribosyl)acetamidine + L-Glutamate (R04463, EC 6.3.5.3). Catalysed by phosphoribosylformylglycinamidine synthase: ACH24_06445.
* 2-(Formamido)-N1-(5'-phosphoribosyl)acetamidine <=> Aminoimidazole ribotide. ATP + 2-(Formamido)-N1-(5'-phosphoribosyl)acetamidine <=> ADP + Orthophosphate + Aminoimidazole ribotide (R04208, EC 6.3.3.1). Catalysed by phosphoribosylformylglycinamidine cyclo-ligase: ACH24_04710.
* Aminoimidazole ribotide <=> 5-Carboxyamino-1-(5-phospho-D-ribosyl)imidazole. ATP + Aminoimidazole ribotide + HCO3- <=> ADP + Orthophosphate + 5-Carboxyamino-1-(5-phospho-D-ribosyl)imidazole (R07404, EC 6.3.4.18). Catalysed by 5-(carboxyamino)imidazole ribonucleotide synthase: ACH24_04690.
* 5-Carboxyamino-1-(5-phospho-D-ribosyl)imidazole <=> 1-(5-Phospho-D-ribosyl)-5-amino-4-imidazolecarboxylate (R07405, EC 5.4.99.18). Catalysed by 5-(carboxyamino)imidazole ribonucleotide mutase: ACH24_04695.
* 1-(5-Phospho-D-ribosyl)-5-amino-4-imidazolecarboxylate <=> 1-(5'-Phosphoribosyl)-5-amino-4-(N-succinocarboxamide)-imidazole. ATP + 1-(5-Phospho-D-ribosyl)-5-amino-4-imidazolecarboxylate + L-Aspartate <=> ADP + Orthophosphate + 1-(5'-Phosphoribosyl)-5-amino-4-(N-succinocarboxamide)-imidazole (R04591, EC 6.3.2.6). Catalysed by fusion protein PurCD: ACH24_04705.
* 1-(5'-Phosphoribosyl)-5-amino-4-(N-succinocarboxamide)-imidazole <=> 1-(5'-Phosphoribosyl)-5-amino-4-imidazolecarboxamide. 1-(5'-Phosphoribosyl)-5-amino-4-(N-succinocarboxamide)-imidazole <=> Fumarate + 1-(5'-Phosphoribosyl)-5-amino-4-imidazolecarboxamide (R04559, EC 4.3.2.2). Catalysed by adenylosuccinate lyase: ACH24_06450.
* 1-(5'-Phosphoribosyl)-5-amino-4-imidazolecarboxamide <=> 1-(5'-Phosphoribosyl)-5-formamido-4-imidazolecarboxamide. 10-Formyltetrahydrofolate + 1-(5'-Phosphoribosyl)-5-amino-4-imidazolecarboxamide <=> Tetrahydrofolate + 1-(5'-Phosphoribosyl)-5-formamido-4-imidazolecarboxamide (R04560, EC 2.1.2.3). Catalysed by phosphoribosylaminoimidazolecarboxamide formyltransferase / IMP cyclohydrolase: purH.
* 2-Octaprenyl-6-methoxy-1,4-benzoquinone <=> 2-Octaprenyl-3-methyl-6-methoxy-1,4-benzoquinone. 2-Octaprenyl-6-methoxy-1,4-benzoquinone + S-Adenosyl-L-methionine <=> 2-Octaprenyl-3-methyl-6-methoxy-1,4-benzoquinone + S-Adenosyl-L-homocysteine (R04990). Catalysed by demethylmenaquinone methyltransferase / 2-methoxy-6-polyprenyl-1,4-benzoquinol methylase: ubiE.
* 2-Octaprenyl-3-methyl-5-hydroxy-6-methoxy-1,4-benzoquinone <=> Ubiquinone-8. 2-Octaprenyl-3-methyl-5-hydroxy-6-methoxy-1,4-benzoquinone + S-Adenosyl-L-methionine <=> Ubiquinone-8 + S-Adenosyl-L-homocysteine (R05614, EC 2.1.1.64). Catalysed by 2-polyprenyl-6-hydroxyphenyl methylase / 3-demethylubiquinone-9 3-methyltransferase: ACH24_05030.
* UDP-glucose <=> D-Glucose 1-phosphate. UTP + D-Glucose 1-phosphate <=> Diphosphate + UDP-glucose (R00289, EC 2.7.7.9). Catalysed by UTP--glucose-1-phosphate uridylyltransferase: ACH24_02385.
* D-Fructose <=> D-Fructose 6-phosphate. ATP + D-Fructose <=> ADP + D-Fructose 6-phosphate (R00760, EC 2.7.1.4). Catalysed by fructokinase: ACH24_03130.
* Enzyme N6-(dihydrolipoyl)lysine + NAD+ <=> Enzyme N6-(lipoyl)lysine + NADH + H+ (R07618, EC 1.8.1.4). Catalysed by dihydrolipoyl dehydrogenase: ACH24_00555.

Other genes on the map
* ACH24_06100: pyruvate phosphate dikinase [K01006; EC 2.7.9.1]
* ACH24_01230: phosphate acyltransferase [K03621; EC 2.3.1.274]

Modules complete in this genome
* dTDP-L-Rha biosynthesis, Glc-1P => dTDP-L-Rha (M00793)

Related pathways
* Glycolysis / Gluconeogenesis; Citrate cycle (TCA cycle); Pentose phosphate pathway; Ubiquinone and other terpenoid-quinone biosynthesis; Arginine biosynthesis; Purine metabolism; Alanine, aspartate and glutamate metabolism; Glycine, serine and threonine metabolism; Cysteine and methionine metabolism; Valine, leucine and isoleucine degradation; Lysine biosynthesis; Tryptophan metabolism; Phenylalanine, tyrosine and tryptophan biosynthesis; Cyanoamino acid metabolism; Starch and sucrose metabolism; Streptomycin biosynthesis; Polyketide sugar unit biosynthesis; Acarbose and validamycin biosynthesis; Glycerophospholipid metabolism; Glyoxylate and dicarboxylate metabolism; Butanoate metabolism; Riboflavin metabolism; Pantothenate and CoA biosynthesis; Porphyrin metabolism; Terpenoid backbone biosynthesis; Biosynthesis of various plant secondary metabolites
